Pathway: Monobactam biosynthesis - Ehrlichia ruminantium Welgevonden (South Africa)
KEGG pathway eru00261
Organism: Ehrlichia ruminantium Welgevonden (South Africa) (Prokaryotes > Bacteria > Alphaproteobacteria > Ehrlichia)
The steps and any description are KEGG's general ones. This genome's genes are matched to them by orthology.
Class: Metabolism > Biosynthesis of other secondary metabolites

Monobactams are beta-lactam antibiotics containing a monocyclic beta-lactam nucleus, which is structurally different from penicillin and cephalosporin core structures with another fused ring. This diagram shows biosynthesis of nocardicin A, a naturally occurring monobactam, via the pentapeptide formed by condensation of L-4-hydroxyphenylglycine (L-pHPG), L-arginine and L-serine. Other naturally occurring monobactams are also shown but the biosynthetic pathway is not yet fully characterized. Sulfazecin and other 3-aminomonobactamic acid derivatives are derived from serine or threonine, and tabtoxinine-beta-lactam is a phytotoxin. Aztreonam, a synthetic monobactam originally isolated as SQ 26,180 from Chromobacterium violaceum, is the first clinically used monobactam.

Reactions:
  L-Aspartate => 4-Phospho-L-aspartate. ATP + L-Aspartate <=> ADP + 4-Phospho-L-aspartate (R00480, EC 2.7.2.4). Catalysed by aspartate kinase: probable_lysC (Erum7720).
  Pyruvate + L-Aspartate 4-semialdehyde => (2S,4S)-4-Hydroxy-2,3,4,5-tetrahydrodipicolinate. L-Aspartate 4-semialdehyde + Pyruvate <=> (2S,4S)-4-Hydroxy-2,3,4,5-tetrahydrodipicolinate + H2O (R10147, EC 4.3.3.7). Catalysed by 4-hydroxy-tetrahydrodipicolinate synthase: dapA (Erum2670).
  (2S,4S)-4-Hydroxy-2,3,4,5-tetrahydrodipicolinate => 2,3,4,5-Tetrahydrodipicolinate. 2,3,4,5-Tetrahydrodipicolinate + NAD+ + H2O <=> (2S,4S)-4-Hydroxy-2,3,4,5-tetrahydrodipicolinate + NADH + H+ (R04198, EC 1.17.1.8). Catalysed by 4-hydroxy-tetrahydrodipicolinate reductase: dapB (Erum5770).
  (2S,4S)-4-Hydroxy-2,3,4,5-tetrahydrodipicolinate => 2,3,4,5-Tetrahydrodipicolinate. 2,3,4,5-Tetrahydrodipicolinate + NADP+ + H2O <=> (2S,4S)-4-Hydroxy-2,3,4,5-tetrahydrodipicolinate + NADPH + H+ (R04199, EC 1.17.1.8). Catalysed by 4-hydroxy-tetrahydrodipicolinate reductase: dapB.

Other genes on the map:
  asd (Erum0060): aspartate-semialdehyde dehydrogenase [K00133; EC 1.2.1.11]
